bin_15_operams (gzampieri/coco_paper), a genome-scale metabolic model of an organism or community that the file does not name: subsystems with one or two reactions
The model file names no subsystems; reactions are grouped by the subsystem or pathway that their identifiers have in BiGG, VMH, KEGG or MetaCyc, so a group may be only a fragment of its pathway.

Pentose and glucuronate interconversions
1. Alpha-N-arabinofuranosidase (ABFA)
   2 H2O + Alpha-L-Arabinan (3 subunits) => 3 L-Arabinose  (extracellular space)
   Genes: bin_15_operams__3_156
2. RBK Dr (RBK_Dr), EC 2.7.1.16, 2.7.1.47
   ATP + D-Ribulose => ADP + H+ + D-Ribulose 5-phosphate  (cytosol)
   Genes: bin_15_operams__13_42

Aminosugars metabolism
1. Phosphoacetylglucosamine mutase (ACGAMPM), EC 5.4.2.3
   N-Acetyl-D-glucosamine 6-phosphate <=> N-Acetyl-D-glucosamine 1-phosphate  (cytosol)
   Genes: bin_15_operams__10_45

Fatty Acid Degradation
1. Acyl-CoA dehydrogenase (butanoyl-CoA) (ACOAD1), EC 1.3.99.2
   Crotonoyl-CoA + H+ + NADH => Butanoyl-CoA + NAD+  (cytosol)
   Genes: bin_15_operams__5_18
2. Acyl-CoA dehydrogenase (hexanoyl-CoA) (ACOAD2), EC 1.3.1.44
   H+ + Trans-Hex-2-enoyl-CoA + NADH => Hexanoyl-CoA (n-C6:0CoA) + NAD+  (cytosol)
   Genes: bin_15_operams__5_18

Alternate Carbon, Butanediol Metabolism
1. Acetoin dehydrogenase (ACTD2)
   CoA + NAD+ + R Acetoin => Acetaldehyde + Acetyl-CoA + H+ + NADH  (cytosol)
   Genes: bin_15_operams__14_37

Nucleotides
1. Adenylate kinase (d form) (ADKd)
   DAMP + DATP <=> 2 DADP  (cytosol)
   Genes: bin_15_operams__8_127
2. Sulfate adenylyltransferase (SADT), EC 2.7.7.4
   ATP + H+ + Sulfate => Adenosine 5'-phosphosulfate + Diphosphate  (cytosol)
   Genes: bin_15_operams__14_23

Purine metabolism (De novo)
1. Phosphoribosylaminoimidazole carboxylase  ATP dependent (AIRC1)
   5-amino-1-(5-phospho-D-ribosyl)imidazole + ATP + CO2 + H2O => 5-amino-1-(5-phospho-D-ribosyl)imidazole-4-carboxylate + ADP + 2 H+ + Phosphate  (cytosol)
   Genes: bin_15_operams__4_190

IMP Biosynthesis
1. Phosphoribosylaminoimidazole carboxylase (AIRCr), EC 4.1.1.21
   5-amino-1-(5-phospho-D-ribosyl)imidazole + CO2 <=> 5-amino-1-(5-phospho-D-ribosyl)imidazole-4-carboxylate + H+  (cytosol)
   Genes: bin_15_operams__4_190

Stickland Reaction
1. D-alanine transaminase (ALATA_D), EC 2.6.1.21
   2-Oxoglutarate + D-Alanine <=> D-Glutamate + Pyruvate  (cytosol)
   Genes: bin_15_operams__1_229

Glycerolipid metabolism
1. Alcohol dehydrogenase  glycerol  NADP (ALCD19y), EC 1.1.1.72
   D-Glyceraldehyde + H+ + NADPH => Glycerol + NADP+  (cytosol)
   Genes: bin_15_operams__1_93

Tryptophan metabolism
1. Aldehyde dehydrogenase (indole-3-acetaldehyde, NAD) (ALDD20x), EC 1.2.1.3
   H2O + NAD+ + Indole 3 acetaldehyde => 2 H+ + NADH + Indole 3 acetate  (cytosol)
2. Tryptophan transaminase (TRPTA), EC 2.6.1.27
   2-Oxoglutarate + L-Tryptophan <=> L-Glutamate + Indolepyruvate  (cytosol)
   Genes: bin_15_operams__10_33 or bin_15_operams__1_252 or bin_15_operams__6_95

Purine metabolism
1. Allantoin transport in via proton symport (ALLTNt2r)
   Allantoin [extracellular space] + H+ [extracellular space] <=> Allantoin [cytosol] + H+ [cytosol]
2. Nucleoside diphosphate kinase  ATPIDP (NDPK9), EC 2.7.4.6
   ATP + IDP => ADP + ITP  (cytosol)
   Genes: bin_15_operams__27_253

Sulfur metabolism
1. Adenosine 5'-phosphosulfate reductase; (APSR), EC 1.8.4.10
   Adenosine 5'-phosphosulfate + Reduced thioredoxin => AMP + 2 H+ + Sulfite + Oxidized thioredoxin  (cytosol)
   Genes: bin_15_operams__2_268

Cellulose Metabolism
1. Cellobiose phosphorylase (CEPA), EC 2.4.1.20
   Phosphate + Cellobiose <=> D-Glucose 1-phosphate + D-Glucose  (cytosol)

Alternate Carbon and Nitrogen source, Amines and Polyamines Metabolism
1. CHOLINE-SULFATASE-RXN (CHOLSH), EC 3.1.6.6
   H2O + Choline sulfate => Choline + H+ + Sulfate  (cytosol)
   Genes: bin_15_operams__13_40

Methanogenesis
1. CODH2r
   H2O + 2 Ferredoxin (oxidized) 2[4Fe-4S] + Carbon monoxide => CO2 + 2 H+ + 2 Ferredoxin (reduced) 2[4Fe-4S]  (cytosol)
   Genes: bin_15_operams__2_151

Folate biosynthesis
1. Dihydroneopterin aldolase (DHNPA_1)
   Dihydroneopterin => Glycolaldehyde + 2 Amino 4 hydroxy 6 hydroxymethyl 7 8 dihydropteridine  (cytosol)
   Genes: bin_15_operams__1_204

UTP/CTP de novo Synthesis
1. DHORD3, EC 1.3.3.1
   (S)-Dihydroorotate + Menaquinone 6 <=> Orotate + Menaquinol 6  (cytosol)

Riboflavin metabolism
1. GTP cyclohydrolase II (GTPCII)
   GTP + 3 H2O => Formate + 2 H+ + Diphosphate + 2 5 Diamino 6 hydroxy 4 5 phosphoribosylamino pyrimidine  (cytosol)
   Genes: bin_15_operams__13_14
2. Diaminohydroxyphosphoribosylaminopyrimidine deaminase (DHPPDA)
   H+ + H2O + 2 5 Diamino 6 hydroxy 4 5 phosphoribosylamino pyrimidine => 5-Amino-6-(5'-phosphoribosylamino)uracil + Ammonium  (cytosol)

Methane metabolism
1. Formate dehydrogenase (FDH), EC 1.2.1.2
   Formate + NAD+ => CO2 + NADH  (cytosol)
   Genes: bin_15_operams__2_182

Phosphate and sulfur
1. FmnRD dependent monooxygenase  methanesulfonate (FDMO_1)
   Methanesulfonate + O2 + Flavin mononucleotide reduced => Formaldehyde + FMN + H+ + H2O + Sulfite  (cytosol)

Membrane bioenergetics
1. FMN reductase  NADPH dependent (FMNRy)
   FMN + H+ + NADPH => NADP+ + Flavin mononucleotide reduced  (cytosol)
   Genes: bin_15_operams__4_2

Galactose metabolism
1. Galactose 1 phosphate uridylyltransferase (GALT), EC 2.7.7.64
   Alpha-D-Galactose 1-phosphate + H+ + UTP <=> Diphosphate + UDPgalactose  (cytosol)
   Genes: bin_15_operams__13_34

One carbon pool by folate
1. Glycine cleavage complex (GCCb), EC 2.1.2.10
   5,6,7,8-Tetrahydrofolate + S Aminomethyldihydrolipoylprotein => 5,10-Methylenetetrahydrofolate + Ammonium + Dihydrolipolprotein  (cytosol)
   Genes: bin_15_operams__7_41 or bin_15_operams__7_42

Putative Transporters
1. D-glucarate transport via proton symport, reversible (GLCRt2r)
   D-Glucarate [extracellular space] + H+ [extracellular space] <=> D-Glucarate [cytosol] + H+ [cytosol]

Glyoxylate Metabolism
1. Glyoxalate carboligase (GLXCL), EC 4.1.1.47
   2 Glyoxylate + H+ => 2-Hydroxy-3-oxopropanoate + CO2  (cytosol)
   Genes: bin_15_operams__10_37 and bin_15_operams__12_48 and bin_15_operams__6_16

Glyoxylate and dicarboxylate metabolism
1. Glycolate oxidase (GLYCTO1), EC 1.1.3.15
   Glycolate + O2 => Glyoxylate + Hydrogen peroxide  (cytosol)
   Genes: bin_15_operams__23_15
2. Serine-glyoxilate aminotransferase (SPT_syn), EC 2.6.1.45
   Glyoxylate + L-Serine <=> Glycine + Hydroxypyruvate  (cytosol)
   Genes: bin_15_operams__11_72

Calvin cycle/Pentose phosphate pathway
1. Glyoxalase I; Ni-dependent (GLYOX_1), EC 4.4.1.5
   (R)-S-Lactoylglutathione <=> Reduced glutathione + Methylglyoxal  (cytosol)
   Genes: bin_15_operams__21_13

Nitrite metabolism
1. Hydroxylamine reductase (HAMR), EC 1.7.99.1
   2 H+ + NADH + Hydroxylamine => H2O + NAD+ + Ammonium  (cytosol)
   Genes: bin_15_operams__2_150

Tyrosine metabolism
1. 2-hydroxyhepta-2,4-diene-1,7-dioate isomerase (HHDDI)
   2-Hydroxyhepta-2-4-dienedioate <=> 2-Oxohept-3-ene-1,7-dioate  (cytosol)
   Genes: bin_15_operams__2_266
2. 2-oxo-hept-3-ene-1,7-dioate hydratase (OHEDH), EC 4.2.1.-
   H2O + 2-Oxohept-3-ene-1,7-dioate => 2,4-Dihydroxyhept-2-enedioate  (cytosol)

Citrate cycle (TCA cycle)
1. Isocitrate dehydrogenase (NAD) (ICDHx), EC 1.1.1.41
   Isocitrate + NAD+ <=> 2-Oxoglutarate + CO2 + NADH  (cytosol)
   Genes: bin_15_operams__10_95

Central Metabolism
1. Inositol 2-dehydrogenase (INS2D), EC 1.1.1.18
   Myo-Inositol + NAD+ => H+ + NADH + 2-Inosose  (cytosol)
   Genes: bin_15_operams__12_12 or bin_15_operams__2_203 or bin_15_operams__3_39
2. Pyruvate,phosphate dikinase. (PPDK), EC 2.7.9.1
   ATP + Phosphate + Pyruvate => AMP + H+ + Phosphoenolpyruvate + Diphosphate  (cytosol)
   Genes: bin_15_operams__27_295

Fatty acid elongation
1. B-ketoacyl synthetase (palmitate, n-C16:0) (KAS8), EC 2.3.1.85
   Acetyl-CoA + 20 H+ + 7 Malonyl-CoA + 14 NADPH => 7 CO2 + 8 CoA + 6 H2O + Hexadecanoate (n-C16:0) + 14 NADP+  (cytosol)
   Genes: bin_15_operams__4_143 or (bin_15_operams__4_143 and bin_15_operams__4_145 and bin_15_operams__4_146) or (bin_15_operams__15_18 and bin_15_operams__4_143 and bin_15_operams__4_145 and bin_15_operams__4_146)

Anaplerotic Pathway
1. Lactate dehydrogenase (LACD)
   Menaquinol 8 + 2 Pyruvate + Dihydrolipoyl carrier protein LarG <=> 2 D-Lactate + Menaquinone 8 + Lipoyl carrier protein LarG  (cytosol)
   Genes: bin_15_operams__23_15

1 2 Propanediol Catabolism
1. Methylmalonate-semialdehyde dehydrogenase (propanol) (MMSAD2), EC 1.2.1.87
   CoA + NAD+ + Propanal <=> H+ + NADH + Propanoyl-CoA  (cytosol)
   Genes: bin_15_operams__1_152

Mannitol Metabolism
1. Mannitol dehydrogenase (fructose) (MNLDH2), EC 1.1.1.67
   NAD+ + D-Mannitol => D-Fructose + H+ + NADH  (cytosol)
   Genes: bin_15_operams__3_4
2. Mannitol dehydrogenase (MNLDHr), EC 1.1.1.255
   NAD+ + D-Mannitol <=> H+ + D-Mannose + NADH  (cytosol)
   Genes: bin_15_operams__3_4

Starch and sucrose metabolism
1. Maltose phosphorylase (MPL), EC 2.4.1.8
   Maltose + Phosphate => D-Glucose + Beta D Glucose 1 phosphate  (cytosol)

NAD Metabolism
1. Nicotinate-mononucleotide adenylyltransferase (NADS2), EC 6.3.5.1
   ATP + Deamino-NAD+ + L-Glutamine + H2O => AMP + L-Glutamate + H+ + NAD+ + Diphosphate  (cytosol)
   Genes: bin_15_operams__1_158 or bin_15_operams__4_11
2. Nicotinamide ribonucleotide phosphohydrolase (NMNHYD), EC 3.1.3.5
   H2O + NMN => Phosphate + N Ribosylnicotinamide C11H15N2O5  (cytosol)

Respiratory chain
1. NDH 1 (NDH_1)
   3 H+ [cytosol] + NADPH [cytosol] + Menaquinone 6 [cytosol] => NADP+ [cytosol] + 2 H+ [extracellular space] + Menaquinol 6 [cytosol]
   Genes: bin_15_operams__17_20

Biomass and maintenance functions
1. Nucleoside-triphosphatase (ATP) (NTP1), EC 3.6.4.9
   ATP + H2O => ADP + H+ + Phosphate  (cytosol)
   Genes: bin_15_operams__1_205 or bin_15_operams__27_84 or bin_15_operams__4_160
2. ATP maintenance requirement (ATPM), EC 3.6.1.15, 3.6.1.3, 3.6.1.5
   ATP + H2O => ADP + H+ + Phosphate  (cytosol)
   Genes: none (spontaneous)

Nitrate Reduction Pathway
1. Nitrate reductase (ferredoxin) (NTRARf)
   2 H+ + Nitrate + Ferredoxin (reduced form 4:2) => H2O + Nitrite + Ferredoxin (oxidized form 4:2)  (cytosol)
   Genes: bin_15_operams__2_152
2. Nitrite Reductase (hydroxylamine forming) (NTRIR5)
   5 H+ + Nitrite + 2 Ferredoxin (reduced form 4:2) => H2O + 2 Ferredoxin (oxidized form 4:2) + Hydroxylamine  (cytosol)

ORN transport
1. Ornithine transport via ABC system (ORNabc), EC 3.6.3.21
   ATP [cytosol] + H2O [cytosol] + Ornithine [extracellular space] => ADP [cytosol] + H+ [cytosol] + Ornithine [cytosol] + Phosphate [cytosol]
   Genes: bin_15_operams__15_21

Photorespiration/Glyoxylate Degredation
1. Oxalate decarboxylase (OXADC), EC 4.1.1.2
   H+ + Oxalate => CO2 + Formate  (cytosol)
   Genes: bin_15_operams__1_125

TCA cycle
1. Pyruvate carboxylase (PC), EC 6.4.1.1
   ATP + Bicarbonate + Pyruvate => ADP + H+ + Oxaloacetate + Phosphate  (cytosol)
   Genes: bin_15_operams__16_32 and bin_15_operams__27_145
2. Pyruvate dehydrogenase (dihydrolipoamide dehydrogenase) reversible (PDHcr), EC 1.8.1.4
   NAD+ + Dihydrolipoamide => H+ + NADH + Lipoamide  (cytosol)
   Genes: bin_15_operams__14_1

Gluconeogenesis
1. Pyruvate dehydrogenase (lipoamide) (PDHa), EC 1.2.4.1
   H+ + Pyruvate + Lipoamide => CO2 + S-Acetyldihydrolipoamide  (cytosol)
2. Pyruvate dehydrogenase (dihydrolipoamide) reversible (PDHbr), EC 2.3.1.12
   CoA + S-Acetyldihydrolipoamide <=> Acetyl-CoA + Dihydrolipoamide  (cytosol)

Nucleotides and nucleic acids
1. Phosphoribosylformylglycinamidine synthase (PRFGS_1), EC 6.3.5.3
   ATP + N2-Formyl-N1-(5-phospho-D-ribosyl)glycinamide + L-Glutamine + H2O => ADP + 2-(Formamido)-N1-(5-phospho-D-ribosyl)acetamidine + L-Glutamate + 2 H+ + Phosphate  (cytosol)
   Genes: bin_15_operams__4_5 and bin_15_operams__4_6 and bin_15_operams__4_7
2. Phosphoribosylaminoimidazole synthetase (PRAIS_1), EC 6.3.3.1
   ATP + 2-(Formamido)-N1-(5-phospho-D-ribosyl)acetamidine => ADP + 5-amino-1-(5-phospho-D-ribosyl)imidazole + H+ + Phosphate  (cytosol)
   Genes: bin_15_operams__4_187

Vitamin B6 metabolism
1. Pyridoxine oxidase (PYDXNO), EC 1.4.3.5
   O2 + Pyridoxine => Hydrogen peroxide + Pyridoxal  (cytosol)
   Genes: bin_15_operams__10_47

Raffinose Metabolism
1. Raffinose hydrolyzing enzyme (RAFH), EC 3.2.1.26
   H2O + Raffinose => D-Fructose + Melibiose  (cytosol)
   Genes: bin_15_operams__12_16

Alternate Carbon source
1. Raffinose hydrolase (RAFHpp), EC 3.2.1.26
   H2O + Raffinose => D-Fructose + Melibiose  (periplasm)
   Genes: bin_15_operams__12_16

Secondary transporters
1. D sorbitol transport in via proton symport (SBTt2)
   H+ [extracellular space] + D-Sorbitol [extracellular space] => H+ [cytosol] + D-Sorbitol [cytosol]

Glycogen and sucrose metabolism
1. Sucrose phosphate synthase (SPS), EC 2.4.1.14
   D-Fructose 6-phosphate + UDPglucose => H+ + Sucrose 6-phosphate + UDP  (cytosol)

Alanine, aspartate and glutamate metabolism
1. Serine-pyruvate aminotransferase (SPTc), EC 2.6.1.51
   Pyruvate + L-Serine <=> L-Alanine + Hydroxypyruvate  (cytosol)
   Genes: bin_15_operams__11_72

Cofactor and Prosthetic Group Metabolism
1. Hydrogen peroxide reductase (thioredoxin) (THIORDXi), EC 1.11.1.16
   Hydrogen peroxide + Reduced thioredoxin => 2 H2O + Oxidized thioredoxin  (cytosol)
   Genes: bin_15_operams__15_68 or bin_15_operams__20_19 or (bin_15_operams__10_11 and bin_15_operams__15_68)

Glycine, serine, alanine, and threonine metabolism
1. L-allo-Threonine Aldolase (THRA2i), EC 4.1.2.5
   L-Allo-threonine => Acetaldehyde + Glycine  (cytosol)
   Genes: bin_15_operams__1_261
2. Threonine aldolase (THRAi), EC 4.1.2.5
   L-Threonine => Acetaldehyde + Glycine  (cytosol)
   Genes: bin_15_operams__1_261

Thiamine metabolism
1. Thiaminase (TMN), EC 3.5.99.2
   H2O + Thiamin => 4-Amino-5-hydroxymethyl-2-methylpyrimidine + 4-Methyl-5-(2-hydroxyethyl)-thiazole + H+  (cytosol)

Aminosugar metabolism
1. UDP-N-acetyl-D-glucosamine 2-epimerase (Hydrolysis) (UAG2EMA), EC 5.1.3.7
   H2O + UDP-N-acetyl-D-glucosamine => N-Acetyl-D-mannosamine + H+ + UDP  (cytosol)
   Genes: bin_15_operams__15_46 or bin_15_operams__22_13